Geraniol degradation in Variovorax paradoxus (strain EPS)
Subsystem of Path2Models BMID000000141988, a genome-scale metabolic model of Variovorax paradoxus (strain EPS). It holds 12 reactions and 21 genes.
The model assigns no subsystems; reactions are grouped by the KEGG pathway of their KEGG reaction, so a group may be only a fragment of its pathway. Arrows are two-way because the pipeline did not curate directions.

- CoA + 5-methyl-3-oxo-4-hexenoyl-CoA <=> acetyl-CoA(4-) + 3-methylbut-2-enoyl-CoA in the intracellular. 3-methylcrotonyl-CoA:acetyl-CoA C-acyltransferase (EC 2.3.1.16), encoded by Varpa_0839 or Varpa_2149. KEGG R08095.
- CoA + 7-methyl-3-oxooct-6-enoyl-CoA OK <=> acetyl-CoA(4-) + 5-methylhex-4-enoyl-CoA in the intracellular. 7-methyl-3-oxo-6-octenoyl-CoA:acetyl-CoA C-acyltransferase (EC 2.3.1.-, 2.3.1.16), encoded by Varpa_0839 or Varpa_2149. KEGG R08091.
- FADH2 + (2E)-5-methylhexa-2,4-dienoyl-CoA <=> 5-methylhex-4-enoyl-CoA + FAD in the intracellular. R08092 (EC 1.3.99.-), encoded by Varpa_0835 or Varpa_0878 or Varpa_1374 or Varpa_1375 or Varpa_2248 or Varpa_2389 or Varpa_5371. KEGG R08092.
- 2 H(+) + 3-(4-methylpent-3-en-1-yl)pent-2-enedioyl-CoA + ADP + phosphate <=> ATP + bicarbonate + Geranoyl-CoA in the intracellular. Geranoyl-CoA:carbon-dioxide ligase (ADP-forming) (EC 6.4.1.5), encoded by Varpa_0335 or Varpa_0336. KEGG R03494.
- AH2 + Geranoyl-CoA <=> citronellyll-CoA + an oxidized electron acceptor in the intracellular. R08089 (EC 1.3.99.-), encoded by Varpa_0338. KEGG R08089.
- H2O + (2E)-5-methylhexa-2,4-dienoyl-CoA <=> 3-hydroxy-5-methylhex-4-enoyl-CoA in the intracellular. 3-hydroxy-5-methylhex-4-enoyl-CoA hydro-lyase (EC 4.2.1.-, 4.2.1.17), encoded by Varpa_0085 or Varpa_2661 or Varpa_4203 or Varpa_5252. KEGG R08093.
- 4 H(+) + acetate + 7-methyl-3-oxooct-6-enoyl-CoA OK <=> 4 H(+) + 3-hydroxy-3-(4-methylpent-3-en-1-yl)glutaryl-CoA(5-) in the intracellular. 3-hydroxy-3-(4-methylpent-3-en-1-yl)glutaryl-CoA acetate-lyase (7-methyl-3-oxooct-6-enoyl-CoA-forming) (EC 4.1.3.26, 4.1.3.4), encoded by Varpa_0474 or Varpa_1929 or Varpa_2452 or Varpa_5339. KEGG R08090.
- H2O + (R)-(+)-citronellal + NAD(+) <=> H(+) + H(+) + NADH(2-) + citronellate in the intracellular. R08087 (EC 1.2.1.-), encoded by Varpa_0337. KEGG R08087.
- H2O + (S)-(-)-citronellal + NAD(+) <=> H(+) + H(+) + NADH(2-) + citronellate in the intracellular. R08096 (EC 1.2.1.-), encoded by Varpa_0337. KEGG R08096.
- (R)-(+)-citronellol + NAD(+) <=> H(+) + NADH(2-) + (R)-(+)-citronellal in the intracellular. alcohol dehydrogenase [NAD(P)+] (EC 1.1.1.-), encoded by Varpa_0337. KEGG R10125.
- H(+) + (R)-(+)-citronellal + NADPH <=> NADP(+) + (R)-(+)-citronellol in the intracellular. R08084 (EC 1.1.1.183), encoded by Varpa_0337. KEGG R08084.
- H(+) + NADH(2-) + (S)-(-)-citronellal <=> NAD(+) + (S)-(-)-citronellol in the intracellular. alcohol dehydrogenase [NAD(P)+] (EC 1.1.1.-), encoded by Varpa_0337. KEGG R10126.

Genes: Varpa_0839, Varpa_2149, Varpa_0335, Varpa_0336, Varpa_0835, Varpa_0878, Varpa_1374, Varpa_1375, Varpa_2248, Varpa_2389, Varpa_5371, Varpa_0085, Varpa_2661, Varpa_4203, Varpa_5252, Varpa_0338, Varpa_0337, Varpa_0474, Varpa_1929, Varpa_2452, Varpa_5339